Butanoate metabolism in Actinomyces israelii DSM 43320
Subsystem of EMBL GEMs Actinomyces israelii DSM 43320, a genome-scale metabolic model of Actinomyces israelii DSM 43320. It holds 3 reactions and 1 gene.
The model file names no subsystems; reactions are grouped by the subsystem or pathway that their identifiers have in BiGG, VMH, KEGG or MetaCyc, so a group may be only a fragment of its pathway.

1. Acetoin dehydrogenase (ACTD), EC 1.1.1.303
   NAD+ + R Acetoin -> H+ + NADH + Diacetyl  (cytosol)
   Genes: WP_043564031.1

2. Acetoin dehydrogenase (ACTDa)
   NADP+ + R Acetoin -> H+ + NADPH + Diacetyl  (cytosol)
   Genes: WP_043564031.1

3. HCO3 equilibration reaction (HCO3E), EC 4.2.1.1
   CO2 + H2O <-> H+ + Bicarbonate  (cytosol)
   Genes: none (spontaneous)